Pathway: Glyoxylate and dicarboxylate metabolism - Cellulomonas sp. NTE-D12
KEGG pathway celn00630
Organism: Cellulomonas sp. NTE-D12 (Prokaryotes > Bacteria > Actinomycetota > Cellulomonas)
Derived from the reference map by orthology, which does not show that the pathway is active here.
Only part of this genome's gene assignments is listed here.
Class: Metabolism > Carbohydrate metabolism

[Glyoxylate cycle (module M00012, complete in this genome)]
1) Acetyl-CoA + Oxaloacetate <=> Citrate. Reaction R00351.
2) Citrate <=> cis-Aconitate. Citrate <=> cis-Aconitate + H2O (R01325, EC 4.2.1.3). Catalysed by aconitate hydratase A / 2-methylisocitrate dehydratase: CELD12_19360.
3) cis-Aconitate <=> Isocitrate. Isocitrate <=> cis-Aconitate + H2O (R01900, EC 4.2.1.3). Catalysed by aconitate hydratase A / 2-methylisocitrate dehydratase: CELD12_19360.
4) Isocitrate => Glyoxylate. Isocitrate <=> Succinate + Glyoxylate (R00479, EC 4.1.3.1). Catalysed by isocitrate/methylisocitrate lyase: CELD12_32670.
5) Acetyl-CoA + Glyoxylate <=> (S)-Malate. (S)-Malate + CoA <=> Acetyl-CoA + H2O + Glyoxylate (R00472, EC 2.3.3.9). Catalysed by malate synthase: aceB (CELD12_32660).
6) (S)-Malate <=> Oxaloacetate. (S)-Malate + NAD+ <=> Oxaloacetate + NADH + H+ (R00342, EC 1.1.1.37). Catalysed by malate dehydrogenase: CELD12_32600.

[Further reactions]
- Glyoxylate + L-Glutamate => 2-Oxoglutarate + Glycine. Glycine + 2-Oxoglutarate <=> Glyoxylate + L-Glutamate (R00372, EC 2.6.1.-). Catalysed by 2-aminoadipate transaminase: avtA (CELD12_00020).
- Glyoxylate => Glycine. L-Alanine + Glyoxylate <=> Pyruvate + Glycine (R00369, EC 2.6.1.-). Catalysed by 2-aminoadipate transaminase: avtA.
- Glycine => L-Serine. 5,10-Methylenetetrahydrofolate + Glycine + H2O <=> Tetrahydrofolate + L-Serine (R00945, EC 2.1.2.1). Catalysed by glycine hydroxymethyltransferase: glyA (CELD12_25920).
- Glycine => Ammonia. Glycine + Tetrahydrofolate + NAD+ <=> 5,10-Methylenetetrahydrofolate + Ammonia + CO2 + NADH + H+ (R01221, EC 1.4.1.27). Catalysed by glycine cleavage system P protein (glycine dehydrogenase): gcvP (CELD12_32580); dihydrolipoyl dehydrogenase: pdhD (CELD12_14210); glycine cleavage system T protein (aminomethyltransferase): gcvT (CELD12_32570); glycine cleavage system H protein: gcvH (CELD12_32560).
- 2-Oxoglutarate + Glyoxylate => 2-Hydroxy-3-oxoadipate. 2-Hydroxy-3-oxoadipate + CO2 <=> 2-Oxoglutarate + Glyoxylate (R00474, EC 2.2.1.5). Catalysed by multifunctional 2-oxoglutarate metabolism enzyme: kgd (CELD12_10960).
- L-Glutamate => L-Glutamine. ATP + L-Glutamate + Ammonia <=> ADP + Orthophosphate + L-Glutamine (R00253, EC 6.3.1.2). Catalysed by glutamine synthetase: CELD12_14090.
- Acetate => Acetyl-CoA. ATP + Acetate + CoA <=> AMP + Diphosphate + Acetyl-CoA (R00235, EC 6.2.1.1). Catalysed by acetyl-CoA synthetase: CELD12_07520.
- N-Formylderivatives => Formate. 10-Formyltetrahydrofolate + H2O <=> Formate + Tetrahydrofolate (R00944, EC 3.5.1.10). Catalysed by formyltetrahydrofolate deformylase: purU (CELD12_25960).

[Modules complete in this genome]
- Glyoxylate cycle (M00012)
- Glycine cleavage system (M00621)
